Path2Models BMID000000141798: Citrate cycle (TCA cycle)
Organism: Colwellia psychrerythraea (strain 34H / ATCC BAA-681)
26 reactions and 47 genes.
The model assigns no subsystems; reactions are grouped by the KEGG pathway of their KEGG reaction, so a group may be only a fragment of its pathway. Arrows are two-way because the pipeline did not curate directions.

- H(+) + oxalatosuccinate(3-) ⇌ CO(2) + 2-oxoglutarate in the intracellular. oxalosuccinate carboxy-lyase (2-oxoglutarate-forming) (EC 1.1.1.41, 1.1.1.42, 4.1.1.-), encoded by CPS_1354 or CPS_2896 or CPS_2897 or CPS_3540 or MetaCyc_GI48_1354_MONOMER or MetaCyc_GI48_2896_MONOMER or MetaCyc_GI48_2897_MONOMER.
- 2 H(+) + 2-oxoglutarate + Thiamine diphosphate ⇌ CO(2) + 3-Carboxy-1-hydroxypropyl-ThPP in the intracellular. R00621 (EC 1.2.4.2), encoded by CPS_2219 or CPS_0826 or CPS_2220 or CPS_4805.
- [Dihydrolipoyllysine-residue succinyltransferase] S-succinyldihydrolipoyllysine + Thiamine diphosphate ⇌ 3-Carboxy-1-hydroxypropyl-ThPP + Enzyme N6-(lipoyl)lysine in the intracellular. R03316 (EC 1.2.4.2), encoded by CPS_2219 or CPS_0826 or CPS_2220 or CPS_4805.
- H(+) + [Dihydrolipoyllysine-residue acetyltransferase] S-acetyldihydrolipoyllysine + Thiamine diphosphate ⇌ 2-Hydroxyethyl-ThPP + Enzyme N6-(lipoyl)lysine in the intracellular. R03270 (EC 1.2.4.1), encoded by CPS_3051 or CPS_3052 or CPS_4808 or CPS_0826 or CPS_4805 or CPS_4806.
- H(+) + H(+) + pyruvate + Thiamine diphosphate ⇌ CO(2) + 2-Hydroxyethyl-ThPP in the intracellular. pyruvate:thiamin diphosphate acetaldehydetransferase (decarboxylating) (EC 1.2.4.1, 2.2.1.6, 4.1.1.1), encoded by CPS_3051 or CPS_3052 or CPS_4808 or CPS_3236 or CPS_3237 or CPS_3360 or CPS_4843 or CPS_4844 or CPS_0826 or CPS_4805 or CPS_4806 or MetaCyc_GI48_4809_MONOMER.
- CO(2) + ADP + phosphoenolpyruvate ⇌ ATP + oxaloacetate in the intracellular. ATP:oxaloacetate carboxy-lyase (transphosphorylating;phosphoenolpyruvate-forming) (EC 4.1.1.49), encoded by CPS_4595 or MetaCyc_GI48_4596_MONOMER.
- H2O + acetyl-CoA(4-) + oxaloacetate ⇌ H(+) + CoA + citrate in the intracellular. acetyl-CoA:oxaloacetate C-acetyltransferase (thioester-hydrolysing) (EC 2.3.3.1, 2.3.3.3, 4.1.3.7), encoded by CPS_2214 or MetaCyc_GI48_2214_MONOMER.
- H2O + cis-aconitate(3-) ⇌ citrate in the intracellular. citrate hydro-lyase (cis-aconitate-forming) (EC 4.2.1.3, 4.2.1.4), encoded by CPS_2820 or CPS_4800 or CPS_4802 or MetaCyc_GI48_2820_MONOMER or MetaCyc_GI48_4801_MONOMER or MetaCyc_GI48_4803_MONOMER.
- CoA + citrate + ATP ⇌ acetyl-CoA(4-) + oxaloacetate + ADP + phosphate in the intracellular. acetyl-CoA:oxaloacetate C-acetyltransferase [(pro-S)-carboxymethyl-forming, ADP-phosphorylating] (EC 2.3.3.8, 4.1.3.6), encoded by CPS_2214.
- dihydrolipoylprotein + acetyl-CoA(4-) ⇌ CoA + [Dihydrolipoyllysine-residue acetyltransferase] S-acetyldihydrolipoyllysine in the intracellular. acetyl-CoA:enzyme N6-(dihydrolipoyl)lysine S-acetyltransferase (EC 2.3.1.12), encoded by CPS_4806 or CPS_0826 or CPS_3051 or CPS_3052 or CPS_4805 or CPS_4808.
- H(+) + CO(2) + reduced ferredoxin + acetyl-CoA(4-) ⇌ CoA + oxidized ferredoxin + pyruvate in the intracellular. pyruvate:ferredoxin 2-oxidoreductase (CoA-acetylating) (EC 1.2.7.-, 1.2.7.1), encoded by CPS_0826 or CPS_3051 or CPS_3052 or CPS_4805 or CPS_4806 or CPS_4808.
- 2 H(+) + CO(2) + 2 reduced ferredoxin + succinyl-CoA(5-) ⇌ CoA + 2 oxidized ferredoxin + 2-oxoglutarate in the intracellular. 2-oxoglutarate:ferredoxin oxidoreductase (decarboxylating) (EC 1.2.7.3), encoded by CPS_0826 or CPS_2219 or CPS_2220 or CPS_4805.
- NAD(+) + isocitrate(3-) ⇌ NADH(2-) + CO(2) + 2-oxoglutarate in the intracellular. Isocitrate:NAD+ oxidoreductase (decarboxylating) (EC 1.1.1.286, 1.1.1.41), encoded by CPS_3540 or CPS_1354 or CPS_2896 or CPS_2897.
- H(+) + oxaloacetate + GTP ⇌ CO(2) + GDP(2-) + phosphoenolpyruvate in the intracellular. GTP:oxaloacetate carboxy-lyase (adding GTP;phosphoenolpyruvate-forming) (EC 4.1.1.32), encoded by CPS_4595.
- H(+) + CO(2) + phosphoenolpyruvate + IDP ⇌ ITP(3-) + oxaloacetate in the intracellular. ITP:oxaloacetate carboxy-lyase (adding ITP; phosphoenolpyruvate-forming) (EC 4.1.1.32, 4.1.1.49), encoded by CPS_4595.
- H(+) + phosphate + IDP + succinyl-CoA(5-) ⇌ CoA + succinate(2-) + ITP(3-) in the intracellular. Succinate:CoA ligase (IDP-forming) (EC 6.2.1.4), encoded by CPS_2221 or CPS_2222.
- ADP + phosphate + succinyl-CoA(5-) ⇌ CoA + succinate(2-) + ATP in the intracellular. Succinate:CoA ligase (ADP-forming) (EC 6.2.1.4, 6.2.1.5), encoded by CPS_2221 or CPS_2222.
- H(+) + CoA + succinate(2-) + GTP ⇌ GDP(2-) + phosphate + succinyl-CoA(5-) in the intracellular. Succinate:CoA ligase (GDP-forming) (EC 6.2.1.4), encoded by CPS_2221 or CPS_2222.
- dihydrolipoylprotein + succinyl-CoA(5-) ⇌ CoA + [Dihydrolipoyllysine-residue succinyltransferase] S-succinyldihydrolipoyllysine in the intracellular. succinyl-CoA:enzyme N6-(dihydrolipoyl)lysine S-succinyltransferase (EC 2.3.1.61), encoded by CPS_2220 or CPS_0826 or CPS_2219 or CPS_4805.
- succinate(2-) + Ubiquinone ⇌ Ubiquinol + fumarate(2-) in the intracellular. Succinate:ubiquinone oxidoreductase (EC 1.3.5.1), encoded by CPS_2215 or CPS_2216 or CPS_2217 or CPS_2218.
- H2O + fumarate(2-) ⇌ (S)-malate in the intracellular. (S)-malate hydro-lyase (fumarate-forming) (EC 4.2.1.2), encoded by CPS_3613 or MetaCyc_GI48_3613_MONOMER.
- H(+) + NADH(2-) + oxaloacetate ⇌ NAD(+) + (S)-malate in the intracellular. (S)-malate:NAD+ oxidoreductase (EC 1.1.1.299, 1.1.1.37, 1.1.1.38), encoded by CPS_4514 or MetaCyc_GI48_4515_MONOMER.
- H(+) + NADH(2-) + Enzyme N6-(lipoyl)lysine ⇌ dihydrolipoylprotein + NAD(+) in the intracellular. enzyme N6-(dihydrolipoyl)lysine:NAD+ oxidoreductase (EC 1.8.1.4), encoded by CPS_0826 or CPS_4805 or CPS_2219 or CPS_2220 or CPS_1582 or CPS_1583 or CPS_1584 or CPS_3051 or CPS_3052 or CPS_4806 or CPS_4808.
- pyruvate + ATP + bicarbonate ⇌ H(+) + oxaloacetate + ADP + phosphate in the intracellular. Pyruvate:carbon-dioxide ligase (ADP-forming) (EC 6.4.1.1), encoded by CPS_1048 or CPS_1049 or CPS_1050.
- H(+) + oxalatosuccinate(3-) + NADPH ⇌ NADP(+) + isocitrate(3-) in the intracellular. Isocitrate:NADP+ oxidoreductase (EC 1.1.1.42), encoded by CPS_1354 or CPS_2896 or CPS_2897 or CPS_3540.
- H2O + cis-aconitate(3-) ⇌ isocitrate(3-) in the intracellular. isocitrate hydro-lyase (cis-aconitate-forming) (EC 4.2.1.3), encoded by CPS_2820 or CPS_4800 or CPS_4802.

Genes: CPS_3051, CPS_3052, CPS_4808, CPS_3236, CPS_3237, CPS_3360, CPS_4843, CPS_4844, CPS_0826, CPS_4805, CPS_4806, MetaCyc_GI48_4809_MONOMER, CPS_2219, CPS_2220, CPS_1582, CPS_1583, CPS_1584, CPS_4595, MetaCyc_GI48_4596_MONOMER, CPS_2221, CPS_2222, CPS_1354, CPS_2896, CPS_2897, CPS_3540, MetaCyc_GI48_1354_MONOMER, MetaCyc_GI48_2896_MONOMER, MetaCyc_GI48_2897_MONOMER, CPS_3613, MetaCyc_GI48_3613_MONOMER, CPS_2820, CPS_4800, CPS_4802, MetaCyc_GI48_2820_MONOMER, MetaCyc_GI48_4801_MONOMER, MetaCyc_GI48_4803_MONOMER, CPS_2214, MetaCyc_GI48_2214_MONOMER, CPS_4514, MetaCyc_GI48_4515_MONOMER, CPS_1048, CPS_1049, CPS_1050, CPS_2215, CPS_2216, CPS_2217, CPS_2218